One subsystem of AGORA2 Actinobacillus pleuropneumoniae serovar 1 str 4074, a genome-scale metabolic model of Actinobacillus pleuropneumoniae serovar 1 str 4074, version 2.01: 17 reactions and 10 genes.

1. 8-amino-7-oxononanoate synthase, EC 2.3.1.47
   L-alanine + H+ + Pimeloyl-CoA ⇌ 8-Amino-7-oxononanoate + CO2 + CoA  (cytosol)

2. adenosylmethionine-8-amino-7-oxononanoate transaminase, EC 2.6.1.62
   8-Amino-7-oxononanoate + S-Adenosyl-L-methionine ⇌ S-Adenosyl-4-methylthio-2-oxobutanoate + 7,8-Diaminononanoate  (cytosol)
   Genes: 228399.5.1058.peg

3. dethiobiotin synthase, EC 6.3.3.3
   ATP + CO2 + 7,8-Diaminononanoate → ADP + Dethiobiotin + 3 H+ + phosphate  (cytosol)
   Genes: 228399.5.1054.peg or 228399.5.680.peg

4. Biotin synthase, EC 2.8.1.6
   S-Adenosyl-L-methionine + Dethiobiotin + Sulfur → Biotin + 5-Deoxyadenosine + H+ + L-methionine  (cytosol)
   Genes: 228399.5.139.peg

5. Biotin-amide amidohydrolase
   Biotin amide + H2O ⇌ Biotin + Ammonium  (cytosol)
   Genes: APPSER1_RS05870 or argE [WP_005597944.1]

6. biotin-carboxyl-carrier-protein:carbon-dioxide ligase (ADP-forming)
   Holocarboxylase (biotin covalent bound to Lys residue of apoC) + ATP + Bicarbonate → ADP + Carboxybiotin-carboxyl-carrier protein + H+ + phosphate  (cytosol)
   Genes: unknown genes and APPSER1_RS09885 and APPSER1_RS09890) or purK [WP_005596963.1]

7. Biotinidase (Biotin), EC 3.5.1.12
   Biocytin + H2O → Biotin + L-lysine  (cytosol)
   Genes: argE [WP_005597944.1] or APPSER1_RS05870

8. Malonyl-CoA methyltransferase BioC, EC 2.1.1.197
   S-Adenosyl-L-methionine + Malonyl-CoA → S-Adenosyl-L-homocysteine + Malonyl-CoA methyl ester  (cytosol)

9. Malonyl-CoA condensation catalyzed by FabH
   H+ + Malonyl-[acyl-carrier protein] + Malonyl-CoA methyl ester → 3-ketoglutaryl-ACP methyl ester + CO2 + CoA  (cytosol)

10. 3-ketoacyl-ACP-reductase (FabG)
   3-ketoglutaryl-ACP methyl ester + H+ + NADPH → 3-hydroxyglutaryl-ACP methyl ester + NADP+  (cytosol)

11. 3-hydroxyacyl-ACP-dehydratase (FabZ)
   3-hydroxyglutaryl-ACP methyl ester → Enoylglutaryl-ACP methyl ester + H2O  (cytosol)

12. Enoyl-ACP-reductase (FabI)
   Enoylglutaryl-ACP methyl ester + H+ + NADPH → Glutaryl-ACP methyl ester + NADP+  (cytosol)

13. Glutaryl-ACP condensation catalyzed by FabB or FabF
   Glutaryl-ACP methyl ester + H+ + Malonyl-[acyl-carrier protein] → 3-ketopimeloyl-ACP methyl ester + acyl carrier protein + CO2  (cytosol)

14. 3-ketoacyl-ACP-reductase (FabG)
   3-ketopimeloyl-ACP methyl ester + H+ + NADPH → 3-hydroxypimeloyl-ACP methyl ester + NADP+  (cytosol)

15. 3-hydroxyacyl-ACP-dehydratase (FabZ)
   3-hydroxypimeloyl-ACP methyl ester → Enoylpimeloyl-ACP methyl ester + H2O  (cytosol)

16. Enoyl-ACP-reductase (FabI)
   Enoylpimeloyl-ACP methyl ester + H+ + NADPH → NADP+ + Pimeloyl-ACP methyl ester  (cytosol)

17. Cleavage of ester from pimeloyl-ACP methyl ester (BioH), EC 3.1.1.85
   H2O + Pimeloyl-ACP methyl ester → H+ + methanol + Pimeloyl-ACP  (cytosol)
   Genes: 228399.5.1056_7.peg

Genes: 228399.5.1058.peg, APPSER1_RS05870, argE, APPSER1_RS09885, APPSER1_RS09890, purK, 228399.5.139.peg, 228399.5.1054.peg, 228399.5.680.peg, 228399.5.1056_7.peg

Subsystem: Biotin metabolism